Lactobacillus hordei DSM 19519 (Tjmoutinho/Lactobacillus): Reactions with no subsystem (part 2 of 2)
Organism: Liquorilactobacillus hordei DSM 19519
283 reactions and 209 genes.

141. Formate:dihydrofolate ligase (ADP-forming), EC 6.3.4.17
   ATP + Formate + Dihydrofolate ⇌ ADP + Phosphate + 10-Formyldihydrofolate  (cytosol)
   Genes: 1423759_._3_._peg_._2126

142. NADH dehydrogenase (menaquinone-8 & 0 protons), EC 1.6.5.3
   NADH + H+ + Menaquinone 8 → NAD + Menaquinol 8  (cytosol)
   Genes: 1423759_._3_._peg_._416

143. quinone reductase, EC 1.6.5.2, 1.6.5.3
   NADH + H+ + 2-Demethylmenaquinone 8 → NAD + 2-Demethylmenaquinol 8  (cytosol)
   Genes: 1423759_._3_._peg_._416

144. rxn03185, EC 2.4.99.8
   CMP-N-acetylneuraminate + GD1a ⇌ CMP + H+ + GT1b  (cytosol)
   Genes: 1423759_._3_._peg_._112

145. rxn02687, EC 1.1.1.379, 1.2.1.-
   NAD + (R)-Mandelate ⇌ NADH + H+ + Benzoylformate  (cytosol)
   Genes: 1423759_._3_._peg_._1676

146. ATP:sedoheptulose 1-phosphotransferase, EC 2.7.1.3
   ATP + Volemulose ⇌ ADP + Sedoheptulose 1-phosphate  (cytosol)
   Genes: 1423759_._3_._peg_._1817

147. reduced-riboflavin:NAD+ oxidoreductase, EC 1.5.1.30, 1.5.1.41
   NADH + 2 H+ + Riboflavin ⇌ NAD + Reduced riboflavin  (cytosol)
   Genes: 1423759_._3_._peg_._115

148. 2-Acetolactate carboxy-lyase, EC 4.1.1.5
   H+ + ALCTT → CO2 + ACTN  (cytosol)
   Genes: 1423759_._3_._peg_._2228

149. NAD kinase (dTTP), EC 2.7.1.23
   NAD + TTP ⇌ NADP + H+ + dTDP  (cytosol)
   Genes: 1423759_._3_._peg_._1413

150. methionyl aminopeptidase
   H2O + gly-pro-L → Glycine + L-Proline  (cytosol)
   Genes: 1423759_._3_._peg_._2088 or 1423759_._3_._peg_._119

151. FACOAL150(anteiso), EC 6.2.1.3
   ATP + CoA + fa4 → PPi + AMP + fa4coa  (cytosol)
   Genes: 1423759_._3_._peg_._522

152. lactate oxidation, EC 1.1.2.3
   L-Lactate + Ubiquinone-8 → Pyruvate + Ubiquinol-8  (cytosol)
   Genes: 1423759_._3_._peg_._1300 or 1423759_._3_._peg_._1308 or 1423759_._3_._peg_._728

153. 2-Acetolactate pyruvate-lyase (carboxylating), EC 2.2.1.6
   TPP + ALCTT ⇌ Pyruvate + 2-Hydroxyethyl-ThPP  (cytosol)
   Genes: 1423759_._3_._peg_._304

154. menaquinone biosynthesis protein-related, EC 2.5.1.64, 4.1.1.71, 4.1.3.-
   CO2 + Pyruvate + SHCHC → 2-Oxoglutarate + H+ + Isochorismate  (cytosol)

155. 2-oxoglutarate:[dihydrolipoyllysine-residue succinyltransferase]-lipoyllysine 2-oxidoreductase (decarboxylating, acceptor-succinylating), EC 1.2.4.2
   2-Oxoglutarate + H+ + Lipoamide ⇌ CO2 + S-Succinyldihydrolipoamide  (cytosol)
   Genes: 1423759_._3_._peg_._2300

156. isopentadecanoyl-Diacylglycerol kinase, EC 2.7.1.107
   ATP + 1,2-Diisopentadecanoyl-sn-glycerol ⇌ ADP + 1,2-diisopentadecanoyl-sn-glycerol 3-phosphate  (cytosol)
   Genes: 1423759_._3_._peg_._55

157. isopentadecanoyl-phosphatidate cytidylyltransferase, EC 2.7.7.41
   CTP + 1,2-diisopentadecanoyl-sn-glycerol 3-phosphate ⇌ PPi + H+ + CDP-1,2-diisopentadecanoylglycerol  (cytosol)
   Genes: 1423759_._3_._peg_._94

158. Biuret amidohydrolase, EC 3.5.1.84
   H2O + H+ + Biuret ⇌ CO2 + NH3 + Urea  (cytosol)
   Genes: 1423759_._3_._peg_._1695 or 1423759_._3_._peg_._2148

159. diacylglycerol kinase (n-C18:1), EC 2.7.1.107
   ATP + 1,2-Diacyl-sn-glycerol dioctadec-11-enoyl ⇌ ADP + 1,2-dioctadec-11-enoyl-sn-glycerol 3-phosphate  (cytosol)
   Genes: 1423759_._3_._peg_._55

160. CDP-diacylglycerol synthetase (n-C18:1), EC 2.7.7.41
   CTP + 1,2-dioctadec-11-enoyl-sn-glycerol 3-phosphate ⇌ PPi + H+ + CDP-1,2-dioctadec-11-enoylglycerol  (cytosol)
   Genes: 1423759_._3_._peg_._94

161. diacylglycerol kinase (n-C16:0), EC 2.7.1.107
   ATP + 1,2-Diacyl-sn-glycerol dihexadecanoyl ⇌ ADP + 1,2-dihexadecanoyl-sn-glycerol 3-phosphate  (cytosol)
   Genes: 1423759_._3_._peg_._55

162. CDP-diacylglycerol synthetase (n-C16:0), EC 2.7.7.41
   CTP + 1,2-dihexadecanoyl-sn-glycerol 3-phosphate ⇌ PPi + H+ + CDP-1,2-dihexadecanoylglycerol  (cytosol)
   Genes: 1423759_._3_._peg_._94

163. isopentadecanoyl-lipoteichoic acid synthesis (n=24), unlinked, D-alanine substituted
   24 ATP + 24 D-Alanine + Isopentadecanoyllipoteichoic acid (n=24), linked, unsubstituted → 24 PPi + 24 AMP + 48 H+ + Isopentadecanoyllipoteichoic acid (n=24), linked, D-alanine substituted  (cytosol)
   Genes: 1423759_._3_._peg_._1509

164. 14-methyl-trans-pentadec-2-enoyl-ACP:NAD+ oxidoreductase (A-specific), EC 1.3.1.0
   NADH + H+ + 14-methyl-trans-pentadec-2-enoyl-ACP → NAD + 14-methyl-pentadecanoyl-ACP  (cytosol)
   Genes: 1423759_._3_._peg_._1482

165. Undecaprenyl-diphospho-N-acetylmuramoyl-(N-acetylglucosamine)-, EC 6.3.1.2
   ATP + NH3 + Undecaprenyl-diphospho-N-acetylmuramoyl-(N-acetylglucosamine)-L-alanyl-D-glutamyl-L-lysyl-D-alanyl-D-alanine → ADP + Phosphate + H+ + Undecaprenyl-diphospho-N-acetylmuramoyl-(N-acetylglucosamine)-L-alanyl-D-glutaminyl-L-lysyl-D-alanyl-D-alanine  (cytosol)
   Genes: 1423759_._3_._peg_._1759

166. 10-methyl-trans-undec-2-enoyl-ACP:NAD+ oxidoreductase (A-specific), EC 1.3.1.0
   NADH + H+ + 10-methyl-trans-undec-2-enoyl-ACP → NAD + 10-methyl-undecanoyl-ACP  (cytosol)
   Genes: 1423759_._3_._peg_._1482

167. 10-methyl-undecanoyl-ACP:malonyl-[acyl-carrier-protein] C-acyltransferase (decarboxylating), EC 2.3.1.0
   Malonyl-acyl-carrierprotein- + 10-methyl-undecanoyl-ACP → CO2 + ACP + 12-methyl-3-oxo-tridecanoyl-ACP  (cytosol)
   Genes: (1423759_._3_._peg_._1472 or 1423759_._3_._peg_._2030) and 1423759_._3_._peg_._1476

168. 6-methyl-trans-hept-2-enoyl-ACP:NAD+ oxidoreductase (A-specific), EC 1.3.1.0
   NADH + H+ + 6-methyl-trans-hept-2-enoyl-ACP → NAD + 6-methyl-heptanoyl-ACP  (cytosol)
   Genes: 1423759_._3_._peg_._1482

169. 6-methyl-heptanoyl-ACP:malonyl-[acyl-carrier-protein] C-acyltransferase (decarboxylating), EC 2.3.1.0
   Malonyl-acyl-carrierprotein- + 6-methyl-heptanoyl-ACP → CO2 + ACP + 8-methyl-3-oxo-nonanoyl-ACP  (cytosol)
   Genes: (1423759_._3_._peg_._1472 or 1423759_._3_._peg_._2030) and 1423759_._3_._peg_._1476

170. guanylate kinase (GMP:dATP)
   H+ + dATP + GMP ⇌ GDP + dADP  (cytosol)
   Genes: 1423759_._3_._peg_._1083 or 1423759_._3_._peg_._1757

171. rxn03282, EC 1.1.1.1
   NAD + 5beta-Cholestane-3alpha,7alpha,26-triol ⇌ NADH + H+ + 3alpha,7alpha-Dihydroxy-5beta-cholestan-26-al  (cytosol)
   Genes: 1423759_._3_._peg_._1614 or 1423759_._3_._peg_._1856

172. Isomaltose 6-alpha-D-glucanohydrolase, EC 3.2.1.10
   H2O + Brachiose → 2 D-Glucose  (cytosol)
   Genes: 1423759_._3_._peg_._700

173. Maltodextrin glucosidase (maltopentaose)
   H2O + Maltopentaose ⇌ D-Glucose + Maltotetraose  (cytosol)
   Genes: 1423759_._3_._peg_._700

174. Maltodextrin glucosidase (maltohexaose)
   H2O + Maltohexaose ⇌ D-Glucose + Maltopentaose  (cytosol)
   Genes: 1423759_._3_._peg_._700

175. Maltodextrin glucosidase (maltotetraose)
   H2O + Maltotetraose ⇌ D-Glucose + Amylotriose  (cytosol)
   Genes: 1423759_._3_._peg_._700

176. D-glucose aldose-ketose-isomerase, EC 5.3.1.5
   D-Glucose ⇌ D-Fructose  (cytosol)
   Genes: 1423759_._3_._peg_._958

177. ATP:D-fructose 6-phosphotransferase, EC 2.7.1.1, 2.7.1.4
   ATP + D-Fructose ⇌ ADP + H+ + D-fructose-6-phosphate  (cytosol)
   Genes: 1423759_._3_._peg_._755

178. ITP:D-fructose-6-phosphate 1-phosphotransferase, EC 2.7.1.11
   ITP + D-fructose-6-phosphate ⇌ H+ + IDP + D-fructose-1,6-bisphosphate  (cytosol)
   Genes: 1423759_._3_._peg_._1110 or 1423759_._3_._peg_._1297

179. UTP:D-fructose-6-phosphate 1-phosphotransferase, EC 2.7.1.11
   UTP + D-fructose-6-phosphate ⇌ UDP + H+ + D-fructose-1,6-bisphosphate  (cytosol)
   Genes: 1423759_._3_._peg_._1110 or 1423759_._3_._peg_._1297

180. ADP:D-fructose-6-phosphate 1-phosphotransferase, EC 2.7.1.146
   ADP + D-fructose-6-phosphate ⇌ AMP + 2 H+ + D-fructose-1,6-bisphosphate  (cytosol)
   Genes: 1423759_._3_._peg_._1346

181. CTP:D-fructose-6-phosphate 1-phosphotransferase, EC 2.7.1.11
   CTP + D-fructose-6-phosphate ⇌ H+ + CDP + D-fructose-1,6-bisphosphate  (cytosol)
   Genes: 1423759_._3_._peg_._1110 or 1423759_._3_._peg_._1297

182. D-Mannitol-1-phosphate:NAD+ 5-oxidoreductase, EC 1.1.1.17
   NAD + D-mannitol-1-phosphate ⇌ NADH + H+ + D-fructose-6-phosphate  (cytosol)
   Genes: 1423759_._3_._peg_._425 or 1423759_._3_._peg_._425

183. D-mannose-6-phosphate aldose-ketose-isomerase, EC 5.3.1.8
   D-mannose-6-phosphate ⇌ D-fructose-6-phosphate  (cytosol)
   Genes: 1423759_._3_._peg_._173

184. D-glucose-6-phosphate aldose-ketose-isomerase, EC 5.3.1.9
   D-glucose-6-phosphate ⇌ D-fructose-6-phosphate  (cytosol)
   Genes: 1423759_._3_._peg_._958

185. Maltodextrin glucosidase (maltoheptaose)
   H2O + Maltoheptaose ⇌ D-Glucose + Maltohexaose  (cytosol)
   Genes: 1423759_._3_._peg_._700

186. RNA transcription
   → RNA transcription  (cytosol)
   Genes: 1423759_._3_._peg_._1286 and 1423759_._3_._peg_._1287 and 1423759_._3_._peg_._1740 and 1423759_._3_._peg_._2184 and 1423759_._3_._peg_._48 and 1423759_._3_._peg_._845 and 1423759_._3_._peg_._846 and 1423759_._3_._peg_._878 and 1423759_._3_._peg_._89

187. 3-Phospho-D-erythronate hydro-lyase, EC 4.2.1.11
   3-Phospho-D-erythronate ⇌ H2O + Phosphoenol-4-deoxy-3-tetrulosonate  (cytosol)
   Genes: 1423759_._3_._peg_._391 or 1423759_._3_._peg_._748

188. N-Methylhexanamide amidohydrolase, EC 3.5.1.39
   H2O + N-Methylhexanamide ⇌ Methanamine + Hexanoate  (cytosol)
   Genes: 1423759_._3_._peg_._1428

189. isotetradecanoyl-lipoteichoic acid synthesis (n=24), unlinked, D-alanine substituted
   24 ATP + 24 D-Alanine + Isotetradecanoyllipoteichoic acid (n=24), linked, unsubstituted → 24 PPi + 24 AMP + 48 H+ + Isotetradecanoyllipoteichoic acid (n=24), linked, D-alanine substituted  (cytosol)
   Genes: 1423759_._3_._peg_._1509

190. aminopeptidase, EC 3.4.13.18
   H2O + Ala-Leu → L-Alanine + L-Leucine  (cytosol)
   Genes: 1423759_._3_._peg_._2088 or 1423759_._3_._peg_._119

191. Secondary_alcohol:NAD+ oxidoreductase, EC 1.1.1.1
   NAD + Secondary alcohol ⇌ NADH + H+ + Ketone  (cytosol)
   Genes: 1423759_._3_._peg_._1614 or 1423759_._3_._peg_._1856

192. FACOAL170(anteiso), EC 6.2.1.3
   ATP + CoA + fa12 → PPi + AMP + fa12coa  (cytosol)
   Genes: 1423759_._3_._peg_._522

193. Protein biosynthesis
   → Protein biosynthesis  (cytosol)
   Genes: (1423759_._3_._peg_._145 or 1423759_._3_._peg_._866) and (1423759_._3_._peg_._1769 or 1423759_._3_._peg_._605 or 1423759_._3_._peg_._678) and 1423759_._3_._peg_._120 and 1423759_._3_._peg_._122 and 1423759_._3_._peg_._1315 and 1423759_._3_._peg_._1319 and 1423759_._3_._peg_._1460 and 1423759_._3_._peg_._1488 and 1423759_._3_._peg_._1640 and 1423759_._3_._peg_._1677 and 1423759_._3_._peg_._1678 and 1423759_._3_._peg_._1710 and 1423759_._3_._peg_._1732 and 1423759_._3_._peg_._1735 and 1423759_._3_._peg_._1746 and 1423759_._3_._peg_._1753 and 1423759_._3_._peg_._1905 and 1423759_._3_._peg_._1910 and 1423759_._3_._peg_._2173 and 1423759_._3_._peg_._2183 and 1423759_._3_._peg_._243 and 1423759_._3_._peg_._253 and 1423759_._3_._peg_._254 and 1423759_._3_._peg_._256 and 1423759_._3_._peg_._289 and 1423759_._3_._peg_._301 and 1423759_._3_._peg_._441 and 1423759_._3_._peg_._442 and 1423759_._3_._peg_._452 and 1423759_._3_._peg_._50 and 1423759_._3_._peg_._51 and 1423759_._3_._peg_._59 and 1423759_._3_._peg_._600 and 1423759_._3_._peg_._601 and 1423759_._3_._peg_._610 and 1423759_._3_._peg_._611 and 1423759_._3_._peg_._630 and 1423759_._3_._peg_._64 and 1423759_._3_._peg_._65 and 1423759_._3_._peg_._712 and 1423759_._3_._peg_._713 and 1423759_._3_._peg_._714 and 1423759_._3_._peg_._739 and 1423759_._3_._peg_._740 and 1423759_._3_._peg_._778 and 1423759_._3_._peg_._848 and 1423759_._3_._peg_._849 and 1423759_._3_._peg_._852 and 1423759_._3_._peg_._853 and 1423759_._3_._peg_._854 and 1423759_._3_._peg_._855 and 1423759_._3_._peg_._856 and 1423759_._3_._peg_._857 and 1423759_._3_._peg_._858 and 1423759_._3_._peg_._859 and 1423759_._3_._peg_._860 and 1423759_._3_._peg_._861 and 1423759_._3_._peg_._862 and 1423759_._3_._peg_._863 and 1423759_._3_._peg_._864 and 1423759_._3_._peg_._865 and 1423759_._3_._peg_._867 and 1423759_._3_._peg_._868 and 1423759_._3_._peg_._869 and 1423759_._3_._peg_._870 and 1423759_._3_._peg_._871 and 1423759_._3_._peg_._872 and 1423759_._3_._peg_._876 and 1423759_._3_._peg_._877 and 1423759_._3_._peg_._879 and 1423759_._3_._peg_._911 and 1423759_._3_._peg_._914 and 1423759_._3_._peg_._916 and 1423759_._3_._peg_._99

194. isohexadecanoyl-Diacylglycerol kinase, EC 2.7.1.107
   ATP + 1,2-Diisohexadecanoyl-sn-glycerol ⇌ ADP + 1,2-diisohexadecanoyl-sn-glycerol 3-phosphate  (cytosol)
   Genes: 1423759_._3_._peg_._55

195. isohexadecanoyl-phosphatidate cytidylyltransferase, EC 2.7.7.41
   CTP + 1,2-diisohexadecanoyl-sn-glycerol 3-phosphate ⇌ PPi + H+ + CDP-1,2-diisohexadecanoylglycerol  (cytosol)
   Genes: 1423759_._3_._peg_._94

196. palmitoyl-lipoteichoic acid synthesis (n=24), unlinked, D-alanine substituted
   24 ATP + 24 D-Alanine + Palmitoyllipoteichoic acid (n=24), linked, unsubstituted → 24 PPi + 24 AMP + 48 H+ + Palmitoyllipoteichoic acid (n=24), linked, D-alanine substituted  (cytosol)
   Genes: 1423759_._3_._peg_._1509

197. isohexadecanoyl-lipoteichoic acid synthesis (n=24), unlinked, D-alanine substituted
   24 ATP + 24 D-Alanine + Isohexadecanoyllipoteichoic acid (n=24), linked, unsubstituted → 24 PPi + 24 AMP + 48 H+ + Isohexadecanoyllipoteichoic acid (n=24), linked, D-alanine substituted  (cytosol)
   Genes: 1423759_._3_._peg_._1509

198. fatty-acid--CoA ligase (hexadecenoate), peroxisomal
   ATP + CoA + hexadecenoate → PPi + AMP + Hexadecenoyl-CoA  (cytosol)
   Genes: 1423759_._3_._peg_._522

199. Maltodextrin glucosidase (dextrin)
   5 H2O + Dextrin → 6 D-Glucose  (cytosol)
   Genes: 1423759_._3_._peg_._700

200. UDPglucosamine 4-epimerase, EC 5.1.3.16
   UDP-glucosamine ⇌ UDP-galactosamine  (cytosol)
   Genes: 1423759_._3_._peg_._1202 or 1423759_._3_._peg_._1599 or 1423759_._3_._peg_._1955

201. Arbutin 6-phosphate glucohydrolase, EC 3.2.1.86
   H2O + Arbutin-6P ⇌ D-glucose-6-phosphate + Quinol  (cytosol)
   Genes: 1423759_._3_._peg_._1870 or 1423759_._3_._peg_._1992 or 1423759_._3_._peg_._2119 or 1423759_._3_._peg_._2123 or 1423759_._3_._peg_._344 or 1423759_._3_._peg_._891

202. 6-phospho-beta-glucosidase
   H2O + Salicin-6P → D-glucose-6-phosphate + Saligenin  (cytosol)
   Genes: 1423759_._3_._peg_._1870 or 1423759_._3_._peg_._1992 or 1423759_._3_._peg_._2119 or 1423759_._3_._peg_._2123 or 1423759_._3_._peg_._344 or 1423759_._3_._peg_._891

203. ATP:erythritol 4-phosphotransferase, EC 2.7.1.27
   ATP + Phycite ⇌ ADP + D-Erythritol 4-phosphate  (cytosol)
   Genes: 1423759_._3_._peg_._1256

204. 3-Oxooctodecanoyl-ACP:malonyl-[acyl-carrier-protein] C-acyltransferase (decarboxylating), EC 2.3.1.0
   hexadecanoyl-acp + Malonyl-acyl-carrierprotein- → CO2 + ACP + 3-Oxooctodecanoyl-ACP  (cytosol)
   Genes: (1423759_._3_._peg_._1472 or 1423759_._3_._peg_._2030) and 1423759_._3_._peg_._1476

205. rxn04132
   H2O + 5-Hydroxyisourate → CO2 + H+ + (R)-Allantoin  (cytosol)

206. L-Lactate dehydrogenase (menaquinone), EC 1.1.2.3
   L-Lactate + Menaquinone 8 → Pyruvate + Menaquinol 8  (cytosol)
   Genes: 1423759_._3_._peg_._1300 or 1423759_._3_._peg_._1308 or 1423759_._3_._peg_._728

207. ATP:viomycin O-phosphotransferase, EC 2.7.1.103
   ATP + Viomycin ⇌ ADP + H+ + O-Phosphoviomycin  (cytosol)
   Genes: 1423759_._3_._peg_._55

208. anteisopentadecanoyl-Diacylglycerol kinase, EC 2.7.1.107
   ATP + 1,2-Dianteisopentadecanoyl-sn-glycerol ⇌ ADP + 1,2-dianteisopentadecanoyl-sn-glycerol 3-phosphate  (cytosol)
   Genes: 1423759_._3_._peg_._55

209. anteisopentadecanoyl-phosphatidate cytidylyltransferase, EC 2.7.7.41
   CTP + 1,2-dianteisopentadecanoyl-sn-glycerol 3-phosphate ⇌ PPi + H+ + CDP-1,2-dianteisopentadecanoylglycerol  (cytosol)
   Genes: 1423759_._3_._peg_._94

210. anteisopentadecanoyl-lipoteichoic acid synthesis (n=24), unlinked, D-alanine substituted
   24 ATP + 24 D-Alanine + Anteisopentadecanoyllipoteichoic acid (n=24), linked, unsubstituted → 24 PPi + 24 AMP + 47 H+ + Anteisopentadecanoyllipoteichoic acid (n=24), linked, D-alanine substituted  (cytosol)
   Genes: 1423759_._3_._peg_._1509

211. Se-Adenosylselenohomocysteine hydrolase, EC 3.3.1.1
   H2O + Se-Adenosylselenohomocysteine ⇌ Adenosine + Selenohomocysteine  (cytosol)
   Genes: 1423759_._3_._peg_._1647

212. L-Serine hydro-lyase (adding homocysteine), EC 4.2.1.22
   L-Serine + Selenohomocysteine ⇌ H2O + Selenocystathionine  (cytosol)
   Genes: 1423759_._3_._peg_._47

213. ATP:protein-L-histidine N(pi)-phosphotransferase, EC 2.7.13.1
   ATP + Protein histidine ⇌ ADP + H+ + Protein N-pros-phosphohistidine  (cytosol)
   Genes: 1423759_._3_._peg_._1355 or 1423759_._3_._peg_._1442 or 1423759_._3_._peg_._1613 or 1423759_._3_._peg_._634

214. FACOAL140(ISO), EC 6.2.1.3
   ATP + CoA + fa1 → PPi + AMP + fa1coa  (cytosol)
   Genes: 1423759_._3_._peg_._522

215. rxn06750, EC 2.4.99.8
   CMP-N-acetylneuraminate + GM2 ⇌ CMP + H+ + GD2  (cytosol)
   Genes: 1423759_._3_._peg_._112

216. 4-methyl-trans-pent-2-enoyl-ACP:NAD+ oxidoreductase (A-specific), EC 1.3.1.0
   NADH + H+ + 4-methyl-trans-pent-2-enoyl-ACP → NAD + 4-methyl-pentanoyl-ACP  (cytosol)
   Genes: 1423759_._3_._peg_._1482

217. 4-methyl-pentanoyl-ACP:malonyl-[acyl-carrier-protein] C-acyltransferase (decarboxylating), EC 2.3.1.0
   Malonyl-acyl-carrierprotein- + 4-methyl-pentanoyl-ACP → CO2 + ACP + 6-methyl-3-oxo-heptanoyl-ACP  (cytosol)
   Genes: (1423759_._3_._peg_._1472 or 1423759_._3_._peg_._2030) and 1423759_._3_._peg_._1476

218. 12-methyl-trans-tridec-2-enoyl-ACP:NAD+ oxidoreductase (A-specific), EC 1.3.1.0
   NADH + H+ + 12-methyl-trans-tridec-2-enoyl-ACP → NAD + 12-methyl-tridecanoyl-ACP  (cytosol)
   Genes: 1423759_._3_._peg_._1482

219. 12-methyl-tridecanoyl-ACP:malonyl-[acyl-carrier-protein] C-acyltransferase (decarboxylating), EC 2.3.1.0
   Malonyl-acyl-carrierprotein- + 12-methyl-tridecanoyl-ACP → CO2 + ACP + 14-methyl-3-oxo-pentadecanoyl-ACP  (cytosol)
   Genes: (1423759_._3_._peg_._1472 or 1423759_._3_._peg_._2030) and 1423759_._3_._peg_._1476

220. [Protein]-L-serine epimerase, EC 5.1.1.16
   Protein serine ⇌ [Protein]-D-serine  (cytosol)
   Genes: 1423759_._3_._peg_._1967

221. FACOAL170(ISO), EC 6.2.1.3
   ATP + CoA + fa11 → PPi + AMP + fa11coa  (cytosol)
   Genes: 1423759_._3_._peg_._522

222. CMP-N-acetylneuraminate:alpha-N-acetylneuraminyl-2,3-beta-D-galactoside alpha-2,8-N-acetylneuraminyltransferase, EC 2.4.99.8
   CMP-N-acetylneuraminate + alpha-N-Acetylneuraminyl-2,3-beta-D-galactosyl-R ⇌ CMP + H+ + alpha-N-Acetylneuraminyl-2,8-alpha-N-acetylneuraminyl-2,3-beta-D- galactosyl-R  (cytosol)
   Genes: 1423759_._3_._peg_._112

223. Lysolecithin 2,3-acylmutase, EC 5.4.1.1
   3-Lysolecithin ⇌ 2-Lysolecithin  (cytosol)
   Genes: 1423759_._3_._peg_._1871 or 1423759_._3_._peg_._550

224. FACOAL150(ISO), EC 6.2.1.3
   ATP + CoA + fa3 → PPi + AMP + fa3coa  (cytosol)
   Genes: 1423759_._3_._peg_._522

225. Dihydrolipoamide:NAD+ oxidoreductase, EC 1.8.1.4
   NAD + Dihydrolipoamide ⇌ NADH + H+ + Lipoamide  (cytosol)
   Genes: 1423759_._3_._peg_._362

226. diacylglycerol kinase (n-C12:0), EC 2.7.1.107
   ATP + 1,2-Diacyl-sn-glycerol didodecanoyl ⇌ ADP + 1,2-didodecanoyl-sn-glycerol 3-phosphate  (cytosol)
   Genes: 1423759_._3_._peg_._55

227. CDP-diacylglycerol synthetase (n-C12:0), EC 2.7.7.41
   CTP + 1,2-didodecanoyl-sn-glycerol 3-phosphate ⇌ PPi + H+ + CDP-1,2-didodecanoylglycerol  (cytosol)
   Genes: 1423759_._3_._peg_._94

228. 6-phospho-beta-D-glucosyl-(1->4)-D-glucose 6-phosphoglucohydrolase, EC 3.2.1.86
   H2O + cellobiose 6-phoshate → D-Glucose + D-glucose-6-phosphate  (cytosol)
   Genes: (1423759_._3_._peg_._1870 or 1423759_._3_._peg_._1992 or 1423759_._3_._peg_._2119 or 1423759_._3_._peg_._2123 or 1423759_._3_._peg_._344 or 1423759_._3_._peg_._891) or (1423759_._3_._peg_._1870 or 1423759_._3_._peg_._1992 or 1423759_._3_._peg_._2119 or 1423759_._3_._peg_._2123 or 1423759_._3_._peg_._344 or 1423759_._3_._peg_._891)

229. 8-methyl-trans-non-2-enoyl-ACP:NAD+ oxidoreductase (A-specific), EC 1.3.1.0
   NADH + H+ + 8-methyl-trans-non-2-enoyl-ACP → NAD + 8-methyl-nonanoyl-ACP  (cytosol)
   Genes: 1423759_._3_._peg_._1482

230. 8-methyl-nonanoyl-ACP:malonyl-[acyl-carrier-protein] C-acyltransferase (decarboxylating), EC 2.3.1.0
   Malonyl-acyl-carrierprotein- + 8-methyl-nonanoyl-ACP → CO2 + ACP + 10-methyl-3-oxo-undecanoyl-ACP  (cytosol)
   Genes: (1423759_._3_._peg_._1472 or 1423759_._3_._peg_._2030) and 1423759_._3_._peg_._1476

231. Undecaprenyl-diphospho-N-acetylmuramoyl-(N-acetylglucosamine)-, EC 6.3.1.2
   ATP + NH3 + Undecaprenyl-diphospho-N-acetylmuramoyl--N-acetylglucosamine-L-ala-D-glu-meso-2-6-diaminopimeloyl-D-ala-D-ala → ADP + Phosphate + H+ + Undecaprenyl-diphospho-N-acetylmuramoyl-(N-acetylglucosamine)-L-alanyl-D-glutaminyl-meso-2,6-diaminopimeloyl-D-alanyl-D-alanine  (cytosol)
   Genes: 1423759_._3_._peg_._1759

232. adenylate kinase (Inorganic triphosphate)
   AMP + Triphosphate ⇌ ADP + PPi  (cytosol)
   Genes: 1423759_._3_._peg_._874

233. rxn04133
   H2O + 5-Hydroxyisourate → CO2 + H+ + Allantoin  (cytosol)

234. Acetamide amidohydrolase, EC 3.5.1.4
   H2O + Acetamide → NH3 + Acetate  (cytosol)
   Genes: 1423759_._3_._peg_._727

235. hydrogen peroxide reductase (thioredoxin), EC 1.11.1.-
   H2O2 + trdrd → 2 H2O + trdox  (cytosol)
   Genes: Thioredoxin or Thioredoxin or Thioredoxin

236. trans-Octodec-2-enoyl-ACP:NAD+ oxidoreductase (A-specific), EC 1.3.1.0
   NADH + H+ + trans-Octodec-2-enoyl-ACP → NAD + Octodecanoyl-ACP  (cytosol)
   Genes: 1423759_._3_._peg_._1482

237. isotetradecanoyl-Diacylglycerol kinase, EC 2.7.1.107
   ATP + 1,2-Diisotetradecanoyl-sn-glycerol ⇌ ADP + 1,2-diisotetradecanoyl-sn-glycerol 3-phosphate  (cytosol)
   Genes: 1423759_._3_._peg_._55

238. isotetradecanoyl-phosphatidate cytidylyltransferase, EC 2.7.7.41
   CTP + 1,2-diisotetradecanoyl-sn-glycerol 3-phosphate ⇌ PPi + H+ + CDP-1,2-diisotetradecanoylglycerol  (cytosol)
   Genes: 1423759_._3_._peg_._94

239. rxn06759, EC 2.4.99.8
   CMP-N-acetylneuraminate + GM1 ⇌ CMP + H+ + GD1b  (cytosol)
   Genes: 1423759_._3_._peg_._112

240. fatty-acid--CoA ligase (octadecenoate)
   ATP + CoA + octadecenoate → PPi + AMP + Octadecenoyl-CoA  (cytosol)
   Genes: 1423759_._3_._peg_._522

241. diacylglycerol kinase (n-C14:0), EC 2.7.1.107
   ATP + 1,2-Diacyl-sn-glycerol ditetradecanoyl ⇌ ADP + 1,2-ditetradecanoyl-sn-glycerol 3-phosphate  (cytosol)
   Genes: 1423759_._3_._peg_._55

242. CDP-diacylglycerol synthetase (n-C14:0), EC 2.7.7.41
   CTP + 1,2-ditetradecanoyl-sn-glycerol 3-phosphate ⇌ PPi + H+ + CDP-1,2-ditetradecanoylglycerol  (cytosol)
   Genes: 1423759_._3_._peg_._94

243. 2-dehydropantoate formaldehyde-lyase (3-methyl-2-oxobutanoate-forming), EC 2.1.2.11, 4.1.2.12
   2-Dehydropantoate ⇌ Formaldehyde + 3-Methyl-2-oxobutanoate  (cytosol)
   Genes: 1423759_._3_._peg_._1454

244. formaldehyde:NAD+ oxidoreductase (mycothiol-formylating), EC 1.2.1.-, 1.2.1.66
   NAD + Formaldehyde + Mycothiol ⇌ NADH + H+ + S-Formylmycothiol  (cytosol)
   Genes: 1423759_._3_._peg_._1676

245. diacylglycerol kinase (n-C16:1), EC 2.7.1.107
   ATP + 1,2-Diacyl-sn-glycerol dihexadec-9-enoyl ⇌ ADP + 1,2-dihexadec-9-enoyl-sn-glycerol 3-phosphate  (cytosol)
   Genes: 1423759_._3_._peg_._55

246. CDP-diacylglycerol synthetase (n-C16:1), EC 2.7.7.41
   CTP + 1,2-dihexadec-9-enoyl-sn-glycerol 3-phosphate ⇌ PPi + H+ + CDP-1,2-dihexadec-9-enoylglycerol  (cytosol)
   Genes: 1423759_._3_._peg_._94

247. anteisoheptadecanoyl-UDP-glucosyltransferase (monoglucosyl)
   UDP-glucose + 1,2-Dianteisoheptadecanoyl-sn-glycerol → UDP + Monoglucosyl-1,2 dianteisoheptadecanoylglycerol  (cytosol)

248. anteisoheptadecanoyl-UDP-glucosyltransferase (diglucosyl)
   UDP-glucose + Monoglucosyl-1,2 dianteisoheptadecanoylglycerol → UDP + Diglucosyl-1,2 dianteisoheptadecanoylglycerol  (cytosol)

249. anteisoheptadecanoyl-lipoteichoic acid synthesis (n=24), linked, unsubstituted, EC 2.7.8.12
   24 CDPglycerol + Diglucosyl-1,2 dianteisoheptadecanoylglycerol → 24 CMP + 24 H+ + Anteisoheptadecanoyllipoteichoic acid (n=24), linked, unsubstituted  (cytosol)

250. anteisoheptadecanoyl-lipoteichoic acid synthesis (n=24), unlinked, D-alanine substituted
   24 ATP + 24 D-Alanine + Anteisoheptadecanoyllipoteichoic acid (n=24), linked, unsubstituted → 24 PPi + 24 AMP + 48 H+ + Anteisoheptadecanoyllipoteichoic acid (n=24), linked, D-alanine substituted  (cytosol)
   Genes: 1423759_._3_._peg_._1509

251. anteisoheptadecanoyl-lipoteichoic acid synthesis (n=24), linked, N-acetylglucosamine substituted, EC 2.7.8.-
   24 UDP-N-acetylglucosamine + Anteisoheptadecanoyllipoteichoic acid (n=24), linked, unsubstituted → 24 UDP + Anteisoheptadecanoyllipoteichoic acid (n=24), linked, N-acetyl-D-glucosamine  (cytosol)

252. anteisoheptadecanoyl-lipoteichoic acid synthesis (n=24), linked, glucose substituted, EC 2.4.1.52
   24 UDP-glucose + Anteisoheptadecanoyllipoteichoic acid (n=24), linked, unsubstituted → 24 UDP + Anteisoheptadecanoyllipoteichoic acid (n=24), linked, glucose substituted  (cytosol)

253. 2-octaprenyl-6-methoxyphenol hydroxylase
   O2 + 2-Octaprenyl-6-methoxyphenol → H2O + 2-Octaprenyl-6-methoxy-1,4-benzoquinone  (cytosol)

254. 2-octaprenylphenol hydroxylase
   O2 + 2 2-Octaprenylphenol → 2 2-Octaprenyl-6-hydroxyphenol  (cytosol)

255. Lysophospholipase L1 (2-acylglycerophosphoglycerol, n-C18:0) (periplasm), EC 3.1.1.5
   H+ + ocdca + Glycerophosphoglycerol → H2O + 1-Acyl-sn-glycero-3-phosphoglycerol octadecanoyl  (cytosol)

256. Phospholipase A2 (phosphatidylglycerol, n-C18:0) (periplasm), EC 3.1.1.4
   H+ + ocdca + 1-Acyl-sn-glycero-3-phosphoglycerol octadecanoyl → H2O + Phosphatidylglycerol dioctadecanoyl  (cytosol)

257. stearoyl-cardiolipin synthase
   2 Phosphatidylglycerol dioctadecanoyl → Glycerol + Stearoylcardiolipin (B. subtilis)  (cytosol)

258. Squalene epoxidase, endoplasmic reticular (NAD)
   H2O + NAD + Squalene 2,3-oxide → NADH + O2 + H+ + Supraene  (cytosol)

259. isoheptadecanoyl-UDP-glucosyltransferase (monoglucosyl)
   UDP-glucose + 1,2-Diisoheptadecanoyl-sn-glycerol → UDP + Monoglucosyl-1,2 diisoheptadecanoylglycerol  (cytosol)

260. isoheptadecanoyl-UDP-glucosyltransferase (diglucosyl)
   UDP-glucose + Monoglucosyl-1,2 diisoheptadecanoylglycerol → UDP + Diglucosyl-1,2 diisoheptadecanoylglycerol  (cytosol)

261. isoheptadecanoyl-lipoteichoic acid synthesis (n=24), linked, unsubstituted, EC 2.7.8.12
   24 CDPglycerol + Diglucosyl-1,2 diisoheptadecanoylglycerol → 24 CMP + 24 H+ + Isoheptadecanoyllipoteichoic acid (n=24), linked, unsubstituted  (cytosol)

262. isoheptadecanoyl-lipoteichoic acid synthesis (n=24), unlinked, D-alanine substituted
   24 ATP + 24 D-Alanine + Isoheptadecanoyllipoteichoic acid (n=24), linked, unsubstituted → 24 PPi + 24 AMP + 48 H+ + Isoheptadecanoyllipoteichoic acid (n=24), linked, D-alanine substituted  (cytosol)
   Genes: 1423759_._3_._peg_._1509

263. isoheptadecanoyl-lipoteichoic acid synthesis (n=24), linked, N-acetylglucosamine substituted, EC 2.7.8.-
   24 UDP-N-acetylglucosamine + Isoheptadecanoyllipoteichoic acid (n=24), linked, unsubstituted → 24 UDP + Isoheptadecanoyllipoteichoic acid (n=24), linked, N-acetyl-D-glucosamine  (cytosol)

264. isoheptadecanoyl-lipoteichoic acid synthesis (n=24), linked, glucose substituted, EC 2.4.1.52
   24 UDP-glucose + Isoheptadecanoyllipoteichoic acid (n=24), linked, unsubstituted → 24 UDP + Isoheptadecanoyllipoteichoic acid (n=24), linked, glucose substituted  (cytosol)

265. Lysophospholipase L2 (2-acylglycerophosphoethanolamine, n-C18:0), EC 3.1.1.5
   H+ + Glycerophosphoethanolamine + ocdca → H2O + 2-Acyl-sn-glycero-3-phosphoethanolamine (n-C18:0)  (cytosol)

266. Phospholipase A1 (phosphatidylethanolamine, n-C18:0) (periplasm), EC 3.1.1.32
   H+ + ocdca + 2-Acyl-sn-glycero-3-phosphoethanolamine (n-C18:0) → H2O + phosphatidylethanolamine dioctadecanoyl  (cytosol)

267. CDP-glycerol:poly(glycerophosphate) glycerophosphotransferase, EC 2.7.8.12
   45 CDPglycerol + N-Acetyl-beta-D-mannosaminyl-1,4-N-acetyl-D- glucosaminyldiphosphoundecaprenol → 45 CMP + 45 H+ + Prenol-45n teichoic acid  (cytosol)

268. D-alanine-poly(phosphoribitol) ligase, EC 6.1.1.13
   45 ATP + 45 D-Alanine + Prenol-45n teichoic acid → 45 PPi + 45 AMP + 90 H+ + Prenol-45n teichoic acid-alanine substituted  (cytosol)
   Genes: 1423759_._3_._peg_._1506 and 1423759_._3_._peg_._1507 and 1423759_._3_._peg_._1509

269. Poly(glycerol-phosphate) alpha-glucosyltransferase, EC 2.4.1.52
   45 UDP-glucose + Prenol-45n teichoic acid → 45 UDP + Prenol-45n teichoic acid-glucose substituted  (cytosol)

270. stearoyl-UDP-glucosyltransferase (monoglucosyl)
   UDP-glucose + 1,2-Diacyl-sn-glycerol dioctadecanoyl → UDP + Monoglucosyl-1,2 distearoylglycerol  (cytosol)

271. stearoyl-UDP-glucosyltransferase (diglucosyl)
   UDP-glucose + Monoglucosyl-1,2 distearoylglycerol → UDP + Diglucosyl-1,2 distearoylglycerol  (cytosol)

272. stearoyl-lipoteichoic acid synthesis (n=24), linked, unsubstituted, EC 2.7.8.12
   24 CDPglycerol + Diglucosyl-1,2 distearoylglycerol → 24 CMP + 24 H+ + Stearoyllipoteichoic acid (n=24), linked, unsubstituted  (cytosol)

273. stearoyl-lipoteichoic acid synthesis (n=24), unlinked, D-alanine substituted
   24 ATP + 24 D-Alanine + Stearoyllipoteichoic acid (n=24), linked, unsubstituted → 24 PPi + 24 AMP + 48 H+ + Stearoyllipoteichoic acid (n=24), linked, D-alanine substituted  (cytosol)
   Genes: 1423759_._3_._peg_._1509

274. stearoyl-lipoteichoic acid synthesis (n=24), linked, N-acetylglucosamine substituted, EC 2.7.8.-
   24 UDP-N-acetylglucosamine + Stearoyllipoteichoic acid (n=24), linked, unsubstituted → 24 UDP + Stearoyllipoteichoic acid (n=24), linked, N-acetyl-D-glucosamine  (cytosol)

275. stearoyl-lipoteichoic acid synthesis (n=24), linked, glucose substituted, EC 2.4.1.52
   24 UDP-glucose + Stearoyllipoteichoic acid (n=24), linked, unsubstituted → 24 UDP + Stearoyllipoteichoic acid (n=24), linked, glucose substituted  (cytosol)

276. TECA4S
   H2O + 30 UDP-glucose + 30 UDP-N-acetyl-D-galactosamine → 30 UDP + 30 H+ + 30 UMP + tcam  (cytosol)

277. Methyltransferase, EC 2.1.1.-
   S-Adenosyl-L-methionine + Tetrahydropteroyltri-L-glutamate → S-Adenosyl-homocysteine + H+ + 5-Methyltetrahydropteroyltri-L-glutamate  (cytosol)
   Genes: 1423759_._3_._peg_._1222 or 1423759_._3_._peg_._688

278. S-Adenosyl-L-methionine:unsaturated-phospholipid methyltransferase (methenylating), EC 2.1.1.16
   S-Adenosyl-L-methionine + Phospholipid olefinic fatty acid ⇌ S-Adenosyl-homocysteine + H+ + Phospholipid methylene fatty acid  (cytosol)
   Genes: 1423759_._3_._peg_._2264

279. S-adenosylmethione:2-demthylmenaquinone methyltransferase (menaquinone 7)
   S-Adenosyl-homocysteine + H+ + Menaquinone 7 → S-Adenosyl-L-methionine + 2dmmq7  (cytosol)

280. 1,4-dihydroxy-2-naphthoate octaprenyltransferase
   NADH + CO2 + PPi + H+ + 2dmmq7 → NAD + 1-4-Dihydroxy-2-naphthoate + all-trans-Heptaprenyl diphosphate  (cytosol)

281. rxn12008, EC 2.5.1.-
   Isopentenyldiphosphate + all-trans-Heptaprenyl diphosphate → PPi + H+ + Farnesylfarnesylgeraniol  (cytosol)

282. biotin-carboxyl-carrier-protein:carbon-dioxide ligase (ADP-forming), EC 6.3.4.14
   ATP + H2CO3 + Holo-[carboxylase] ⇌ ADP + Phosphate + H+ + Carboxybiotin-carboxyl-carrier protein  (cytosol)
   Genes: (1423759_._3_._peg_._1477 or 1423759_._3_._peg_._332) and (1423759_._3_._peg_._1479 or 1423759_._3_._peg_._333) and 1423759_._3_._peg_._797

283. Acetyl-CoA:carbon-dioxide ligase (ADP-forming), EC 6.4.1.2
   Acetyl-CoA + Carboxybiotin-carboxyl-carrier protein → Malonyl-CoA + Holo-[carboxylase]  (cytosol)
   Genes: 1423759_._3_._peg_._1480 and 1423759_._3_._peg_._1481